Propanoate metabolism in Escherichia coli KTE195
Subsystem of AGORA2 Escherichia coli KTE195, a genome-scale metabolic model of Escherichia coli KTE195, version 2.01. It holds 17 reactions and 34 genes.

- 2-Hydroxybutyrate + NAD+ <-> 2-Oxobutanoate + H+ + NADH in the cytosol. 2-Hydroxybutyrate:NAD+ Oxidoreductase (EC 1.1.1.27), encoded by A151_RS00540 or A151_RS20760.
- 2-Oxobutanoate + CoA -> Formate + Propanoyl-CoA in the cytosol. 2-Oxobutanoate formate lyase (EC 2.3.1.54), encoded by (A151_RS03010 or A151_RS04170 or A151_RS16050 or A151_RS22895) or A151_RS03010.
- H2O + Oxaloacetate + Propanoyl-CoA -> 2-methylcitrate(3-) + CoA + H+ in the cytosol. 2-Methylcitrate Synthase (EC 2.3.3.5), encoded by (WP_001285915.1 or A151_RS18375) or A151_RS22575.
- 2-methylcitrate(3-) -> (Z)-but-2-ene-1,2,3-tricarboxylate + H2O in the cytosol. 2-methylcitrate dehydratase (EC 4.2.1.79), encoded by WP_001535112.1 or A151_RS18370.
- (Z)-but-2-ene-1,2,3-tricarboxylate + H2O -> (2S,3R)-3-hydroxybutane-1,2,3-tricarboxylate in the cytosol. 2-methylisocitrate dehydratase (EC 4.2.1.99), no gene assigned.
- (2S,3R)-3-hydroxybutane-1,2,3-tricarboxylate <-> Pyruvate + Succinate in the cytosol. methylisocitrate lyase (EC 4.1.3.30), encoded by WP_001468283.1 or A151_RS18380.
- Malonyl-CoA + Pyruvate <-> Acetyl-CoA + Oxaloacetate in the cytosol. Malonyl CoA pyruvate carboxytransferase, encoded by A151_RS21105.
- (S)-methylmalonyl-CoA(5-) + Pyruvate <-> Oxaloacetate + Propanoyl-CoA in the cytosol. S 2 Methyl 3 oxopropanoyl CoA pyruvate carboxyltransferase, encoded by A151_RS21105.
- choloyl-CoA(4-) + Propanoyl-CoA <-> 3alpha,7alpha,12alpha-trihydroxy-24-oxo-5beta-cholestan-26-oyl-CoA(4-) + CoA in the cytosol. Propanoyl-CoA:acetyl-CoA C-acyltransferase, encoded by A151_RS18350 or WP_001350624.1.
- phosphate + Propanoyl-CoA -> CoA + Propanoyl phosphate in the cytosol. Phosphate acetyltransferase (EC 2.3.1.8), encoded by WP_000584522.1 or WP_000086709.1 or A151_RS08245.
- ADP + Propanoyl phosphate <-> ATP + Propionate in the cytosol. Propionate kinase (EC 2.7.2.1), encoded by (A151_RS03005 or A151_RS08250 or WP_016238439.1) or (WP_001298325.1 or A151_RS03005) or (WP_001298325.1 or A151_RS03005).
- ATP + CoA + Propionate -> ADP + phosphate + Propanoyl-CoA in the cytosol. Acetate Coenzyme A Ligase (ADP-Forming) (EC 6.2.1.13), encoded by (A151_RS18365 or WP_001535113.1) and (WP_000078224.1 or A151_RS22195).
- ATP + CoA + Propionate -> AMP + Propanoyl-CoA + Diphosphate in the cytosol. Acetyl Coenzyme A Synthase (Propionate) (EC 6.2.1.17), encoded by WP_001535113.1 or A151_RS18365.
- 3-hydroxypropionate + NAD+ <-> H+ + 3-oxopropanoate + NADH in the cytosol. 3-Hydroxypropionate Dehydrogenase (EC 1.1.1.59), encoded by A151_RS12225.
- CoA + 3-oxopropanoate + NADP+ <-> H+ + Malonyl-CoA + NADPH in the cytosol. 3-Oxopropanoate:NADP+ oxidoreductase (decarboxylating, CoA-acetylating), encoded by A151_RS01440 or WP_000799949.1 or WP_001289180.1.
- Acetoacetate + ATP + CoA -> Acetoacetyl-CoA + AMP + Diphosphate in the cytosol. Acetoacetyl Coenzyme A:Acetate Coa-Transferase (EC 6.2.1.16), encoded by (A151_RS11135 or WP_001443143.1) and unknown gene.
- Succinyl-CoA <-> (R)-methylmalonyl-CoA(5-) in the cytosol. Methylmalonyl-CoA mutase (EC 5.4.99.2), encoded by A151_RS05450.

Genes: A151_RS00540, A151_RS20760, A151_RS12225, A151_RS11135, WP_001443143.1, A151_RS18365, WP_001535113.1, WP_000078224.1, A151_RS22195, A151_RS21105, WP_001535112.1, A151_RS18370, WP_001468283.1, A151_RS18380, WP_001285915.1, A151_RS18375, A151_RS22575, A151_RS05450, A151_RS01440, WP_000799949.1, WP_001289180.1, A151_RS03010, A151_RS04170, A151_RS16050, A151_RS22895, A151_RS03005, A151_RS08250, WP_016238439.1, WP_001298325.1, A151_RS18350, WP_001350624.1, WP_000584522.1, WP_000086709.1, A151_RS08245